3α,7β,11α,13α,24α,28α-hexahydroxy-Lithocholate secondary bile acid biosynthesis (hdh operon) (SMP0690245)

Organism: Escherichia coli
Category: Metabolite Pathway / Metabolic
Propagated by homology from SMP0650394

Summary:
The biosynthesis of ursocholic acid, a secondary bile acid, is closely associated with the enzymatic activities encoded by the hdh operon in Clostridium absonum. This operon includes two contiguous genes: hdhA, encoding the 7α-hydroxysteroid dehydrogenase (7α-HSDH), and hdhB, coding for the 7β-hydroxysteroid dehydrogenase (7β-HSDH). The process begins with the enzyme 7α-HSDH, which catalyzes the oxidation of cholic acid (CA) at the 7α-hydroxy position, converting it into a 7-keto intermediate. Subsequently, the 7β-HSDH reduces this keto intermediate, but in a stereoselective manner that introduces a 7β-hydroxy group, resulting in the formation of ursocholic acid. The operon appears to be co-regulated, facilitating a coordinated response to bile acids, with promoter and regulatory sequences identified upstream of hdhA and hdhB. The biosynthetic pathway mediated by this operon exemplifies a stereospecific transformation that alters the aromatic configuration of bile acids, enabling bacteria like C. absonum to produce functionally diverse secondary bile acids such as ursocholic acid, which play pivotal roles in host-microbiome interactions and possess potential therapeutic properties.